A KEGG organism pathway
Organism: Pyrococcus sp. NA2 (Prokaryotes > Archaea > Methanobacteriota > Pyrococcus)
Derived from the reference map by orthology, which does not show that the pathway is active here.

[Reactions]
* Ubiquinone + NADH + H+ => Ubiquinol + NAD+. Ubiquinone + NADH + H+ + 4 H+ <=> Ubiquinol + NAD+ + 4 H+ (R11945, EC 7.1.1.2). Catalysed by NADH-quinone oxidoreductase subunit B: PNA2_0035; NADH-quinone oxidoreductase subunit C: PNA2_0034; NADH-quinone oxidoreductase subunit D: PNA2_0033; NADH-quinone oxidoreductase subunit H: PNA2_0036; NADH-quinone oxidoreductase subunit I: PNA2_0032; NADH-quinone oxidoreductase subunit M: PNA2_0037.

[Other genes on the map]
* PNA2_0836: V-type ATP synthase subunit A [K02117; EC 7.1.2.2, 7.2.2.1]
* PNA2_0837: V-type ATP synthase subunit B [K02118]
* PNA2_0834: V-type ATP synthase subunit C [K02119]
* PNA2_0838: V-type ATP synthase subunit D [K02120]
* PNA2_0833: V-type ATP synthase subunit E [K02121]
* PNA2_0835: V-type ATP synthase subunit F [K02122]
* PNA2_0830: V-type ATP synthase subunit H [K02107]
* PNA2_0831: V-type ATP synthase subunit I [K02123]
* PNA2_0832: V-type ATP synthase subunit K [K02124]
* PNA2_0900: inorganic pyrophosphatase [K01507; EC 3.6.1.1]

This pathway is Oxidative phosphorylation - Pyrococcus sp. NA2.
KEGG pathway pyn00190
Class: Metabolism > Energy metabolism

[Modules complete in this genome]
* V/A-type ATPase, prokaryotes (M00159)
